Starch and Sucrose Metabolism in Homo sapiens
Subsystem of Homo sapiens (matthiaskoenig/cy3sbml), a genome-scale metabolic model of Homo sapiens. It holds 6 reactions and 9 genes.

1. Glycogen phosphorylase (amyls -> glc-D) (GLPASE2)
   Glygn3 c + 7 H2O => Tyr ggn c + 7 D-Glucose  (cytosol)
   Genes: PYGL or PYGB or PYGM

2. Glycogenin self-glucosylation (GGNG)
   Tyr ggn c + 8 UDPglucose => Ggn c + 8 H+ + 8 UDP  (cytosol)
   Genes: GYS1 and GYG1 and GYG2 and GYS2

3. Glycogen synthase (ggn -> glygn1) (GLGNS1)
   Ggn c + 3 UDPglucose => Glygn1 c + 3 H+ + 3 UDP  (cytosol)
   Genes: GYS1 and GYG1 and GYG2 and GYS2

4. 1,4-alpha-glucan branching enzyme (glygn1 -> glygn2) (GLBRAN)
   Glygn1 c => Glygn2 c  (cytosol)
   Genes: GBE1

5. Glycogen phosphorylase (glygn2 -> dxtrn) (GLPASE1)
   Glygn2 c + 3 Phosphate => Dxtrn c + 3 D-Glucose 1-phosphate  (cytosol)
   Genes: PYGL or PYGB or PYGM

6. Glycogen debranching enzyme (GLDBRAN)
   Dxtrn c + H2O => D-Glucose + Glygn3 c  (cytosol)
   Genes: AGL